118 (SBRG/bigg_models): Exchange and demand reactions
Organism: an organism or community that the file does not name
343 reactions.

Boundary reactions, extracellular, both ways: Sodium; Ammonium; nickel; Chloride; CO2; Calcium; Co2+; Cu2+; Fe2+; Fe3+; D-Glucose; H+; H2O; potassium; magnesium; Mn2+; Molybdate; O2; Phosphate; Selenate; selenite; Sulfate; tungstate; Zinc.

Boundary reactions, extracellular, leaves the system: Nicotinate; NMN; Cob(I)alamin; Cadmium; Cys-Gly; Choline; N,N'-diacetylchitobiose; Citrate; Biotin; Butyrate (n-C4:0); Chloramphenicol; CMP; methanesulfonate; butanesulfonate; Cobinamide; Nitrous oxide; (R)-Propane-1,2-diol; (S)-Propane-1,2-diol; 1,4-alpha-D-glucan; 1,5-Diaminopentane; 2',3'-Cyclic AMP; 2',3'-Cyclic CMP; 2',3'-Cyclic GMP; 2',3'-Cyclic UMP; 2,3-diaminopropionate; meso-2,6-Diaminoheptanedioate; 2-Dehydro-3-deoxy-D-gluconate; 3,4-Dihydroxyphenylacetaldehyde; 3'-AMP; 3'-cmp; 3'-GMP; 3-hydroxycinnamic acid; 3-Hydroxypropanoate; 3-(3-hydroxy-phenyl)propionate; 3'-UMP; 4-Aminobutanoate; 4-Hydroxyphenylacetaldehyde; 5-Dehydro-D-gluconate; 5-Methylthio-D-ribose; L-alanine-D-glutamate; L-alanine-D-glutamate-meso-2,6-diaminoheptanedioate; L-alanine-D-glutamate-meso-2,6-diaminoheptanedioate-D-alanine; L-alanine-L-glutamate; Acetate; Acetoacetate; Acetaldehyde; N-Acetyl-D-galactosamine; N-Acetyl-D-galactosamine 1-phosphate; N-Acetyl-D-glucosamine; N-Acetyl-D-glucosamine 1-phosphate; N-Acetyl-D-mannosamine; N-Acetylmuramate; N-Acetylneuraminate; 4-Amino-4-deoxy-L-arabinose modified core oligosaccharide lipid A; O-Acetyl-L-serine; Adenine; Adenosine; Adenosylcobalamin; silver; Agmatine; 2-Oxoglutarate; beta-Alanine; D-Alanine; L-Alanine; D-Alanyl-D-alanine; D-Allose; Allantoin; AMP; N-Acetyl-D-glucosamine(anhydrous)N-Acetylmuramic acid; L-Arabinose; Arbutin; aerobactin minus Fe3; Aerobactin; L-Arginine; L-Ascorbate; L-Asparagine; arsenite; L-Aspartate; core oligosaccharide lipid A; core oligosaccharide lipid A diphosphate; coprogen; coprogen unloaded (no Fe(III)); L-Carnitine; D-Carnitine; Cytosine; Cu+; Hydrogen cyanide; Cyanate; D-Cysteine; L-Cysteine; Cytidine; Deoxyadenosine; dAMP; Decanoate (n-C10:0); dCMP; Deoxycytidine; Dodecanoate (n-C12:0); dGMP; Deoxyguanosine; Dihydroxyacetone; dIMP; Deoxyinosine; Dimethyl sulfide; Dimethyl sulfoxide; Dopamine; doxorubicin; dTMP; dUMP; Deoxyuridine; (enterobacterial common antigen)x4 core oligosaccharide lipid A; phosphoethanolamine KDO(2)-lipid (A); Enterochelin; Ethanolamine; ethanesulfonate; Ethanol; D-Fructose 6-phosphate; Formaldehyde; Fe(III)dicitrate; ferric 2,3-dihydroxybenzoylserine; Fe(III)hydroxamate; Fe(III)hydoxamate, unloaded; Ferrichrome; Ferrichrome minus Fe(III); Fe-enterobactin; ferroxamine; ferroxamine minus Fe(3); Formate; D-Fructose; fructoselysine; D-Fructuronate; L-Fucose; Fumarate; fusidic acid; D-Glucose 1-phosphate; sn-Glycero-3-phosphocholine; sn-Glycero-3-phosphoethanolamine; Glycerophosphoglycerol; sn-Glycero-3-phospho-1-inositol; Glycerophosphoserine; D-Glucose 6-phosphate; D-Galactose; beta D-Galactose; alpha-D-Galactose 1-phosphate; D-Galactarate; D-Galactonate; L-Galactonate; Galactitol; D-Galacturonate; D-Glucosamine; D-Glucosamine 6-phosphate.

Boundary reactions, extracellular, leaves the system: gamma-butyrobetaine; GDP; D-Gluconate; D-Glucarate; D-Glucuronate; D-Glucuronate 1-phosphate; L-Glutamine; L-Glutamate; Glycine; D-Glyceraldehyde; Glycine betaine; Glycerol; (R)-Glycerate; Glycerol 2-phosphate; Glycerol 3-phosphate; Glycolate; GMP; Guanosine; Oxidized glutathione; Reduced glutathione; GTP; Guanine; H2; Hydrogen peroxide; Hydrogen sulfide; hepta-acylated core oligosaccharide lipid A (E. coli); hepta-acylated KDO(2)-lipid (A); Hexadecanoate (n-C16:0); Hexadecenoate (n-C16:1); Hg2+; L-Histidine; L-Homoserine; Hexanoate (n-C6:0); Hypoxanthine; L-Idonate; L-Isoleucine; IMP; Indole; myo-Inositol; Inosine; Isethionic acid; KDO(2)-lipid IV(A); D-Lactate; L-Lactate; Lactose; L-Leucine; KDO(2)-lipid (A); cold adapted KDO(2)-lipid (A); Lipoate; L-Lysine; L-Lyxose; D-Malate; L-Malate; Maltose; Maltohexaose; Maltopentaose; Maltotriose; Maltotetraose; D-Mannose; D-Mannose 6-phosphate; 2(alpha-D-Mannosyl)-D-glycerate; Melibiose; Methanol; D-Methionine; L-Methionine; L-methionine-R-sulfoxide; L-Methionine Sulfoxide; minocycline; myo-Inositol hexakisphosphate; S-Methyl-L-methionine; D-Mannitol; Nitric oxide; Nitrite; Nitrate; novobiocin; (O16 antigen)x4 core oligosaccharide lipid A; Superoxide anion; octadecanoate (n-C18:0); octadecenoate (n-C18:1); octanoate (n-C8:0); Ornithine; Orotate; Phenylacetaldehyde; Phenethylamine; L-Phenylalanine; Protoheme; (R)-Pantothenate; Propionate (n-C3:0); Propanal; Phenylpropanoate; Phosphonate; L-Proline; L-Prolinylglycine; psicoselysine; O-Phospho-L-serine; Putrescine; Pyridoxamine; Pyridoxal; Pyridoxine; Pyruvate; Quinate; alpha-D-Ribose 5-phosphate; rifampin; D-Ribose; L-Rhamnose; D-Sorbitol; D-Serine; L-Serine; Shikimate; sulfur dioxide; Sulfite; Spermidine; Succinate; Sucrose; sulfoacetate; D-tartrate; L-tartrate; Taurine; Thiocyanate; Thiamin; L-Threonine; L-Threonine O-3-phosphate; Thymine; Thymidine; trimethylamine; Trimethylamine N-oxide; Trehalose; L-Tryptophan; Thiosulfate; tetradecanoate (n-C14:0); tetradecenoate (n-C14:1); tetracycline; Tyramine; L-Tyrosine; Phosphotyrosine; UDP-N-acetyl-D-glucosamine; UDP-N-acetyl-D-galactosamine; UDPglucose; UDPgalactose; UDP-D-glucuronate; UMP; Uracil; Urea; Uridine; L-Valine; Xanthine; Xanthosine 5'-phosphate; Xanthosine; D-Xylose; L-Xylulose.

Boundary reactions, extracellular, leaves the system: Raffinose; 3 Hydroxyphenylacetic acid; 3 Nitrotyramine; 6 Aminopenicillanic acid; 4 Hydroxyphenylacetic acid; Penicillin G; Phenylacetic acid; Salicin; D Galactosamine; O6 antigen x4 core oligosaccharide lipid A; D-Arabinose; 4-Hydroxyphenylacetate.

Boundary reactions, cytosol, leaves the system: p-Cresol; 5'-deoxyribose; Aminoacetaldehyde; S-Adenosyl-4-methylthio-2-oxobutanoate; (2R,4S)-2-methyl-2,3,3,4-tetrahydroxytetrahydrofuran; Oxamate.

Boundary reactions, periplasm, leaves the system: 2 3 2'3' Tetrakis beta hydroxymyristoyl D glucosaminyl 1 6 beta D glucosamine 1 4' bisphosphate.